One subsystem of AGORA2 Escherichia coli KTE36, a genome-scale metabolic model of Escherichia coli KTE36, version 2.01: 4 reactions and 2 genes.

- Coniferaldehyde + Water + Nicotinamide adenine dinucleotide phosphate ⇌ Ferulate + 2 proton + Nicotinamide adenine dinucleotide phosphate - reduced in the cytosol. Coniferyl aldehyde:NADP oxidoreductase, encoded by WP_001330437.1 or WG3_RS08885.
- Coniferaldehyde + Water + Nicotinamide adenine dinucleotide ⇌ Ferulate + 2 proton + Nicotinamide adenine dinucleotide - reduced in the cytosol. Coniferyl aldehyde:NAD oxidoreductase, encoded by WG3_RS08885 or WP_001330437.1.
- Water + Nicotinamide adenine dinucleotide phosphate + Sinapaldehyde ⇌ 2 proton + Nicotinamide adenine dinucleotide phosphate - reduced + Sinapate in the cytosol. sinapoyl aldehyde:NADP oxidoreductase, encoded by WG3_RS08885 or WP_001330437.1.
- Water + Nicotinamide adenine dinucleotide + Sinapaldehyde ⇌ 2 proton + Nicotinamide adenine dinucleotide - reduced + Sinapate in the cytosol. sinapoyl aldehyde:NAD oxidoreductase, encoded by WP_001330437.1 or WG3_RS08885.

Genes: WP_001330437.1, WG3_RS08885

Subsystem: Phenylpropanoid biosynthesis